AGORA2 Salmonella enterica subsp enterica serovar Enteritidis str 596866 22: Vitamin B6 metabolism
Organism: Salmonella enterica subsp enterica serovar Enteritidis str 596866 22
12 reactions and 12 genes.

1. pyridoxine 5-phosphate synthase (PDX5PSYN), EC 2.6.99.2
   3-Amino-2-oxopropyl phosphate + 1-deoxy-D-xylulose 5-phosphate => 2 H2O + H+ + Pyridoxine 5-phosphate + phosphate  (cytosol)
   Genes: 910414.3.156.peg

2. Pyridoxine 5-Phosphate Oxidase (PDX5PO), EC 1.4.3.5
   O2 + Pyridoxine 5-phosphate => Hydrogen peroxide + Pyridoxal 5-phosphate  (cytosol)
   Genes: 910414.3.1597.peg

3. Pyridoxal 5-Phosphate Phosphatase (PYDXPP), EC 3.1.3.74
   H2O + Pyridoxal 5-phosphate => phosphate + Pyridoxal  (cytosol)
   Genes: 910414.3.2560_16.peg or 910414.3.319_16.peg

4. Pyridoxal Kinase (PYDXK), EC 2.7.1.35
   ATP + Pyridoxal => ADP + H+ + Pyridoxal 5-phosphate  (cytosol)
   Genes: 910414.3.1595_11.peg or 910414.3.2927_11.peg

5. pyridoxine 5-phosphate oxidase (anaerboic (PDX5PO2), EC 1.4.3.5
   NAD+ + Pyridoxine 5-phosphate => H+ + NADH + Pyridoxal 5-phosphate  (cytosol)

6. Erythronate 4-phosphate (4per) dehydrogenase (PERD), EC 1.1.1.290
   4-Phospho-D-erythronate + NAD+ <=> H+ + NADH + 2-Oxo-3-hydroxy-4-phosphobutanoate  (cytosol)
   Genes: 910414.3.921_3.peg

7. O-Phospho-4-hydroxy-L-threonine:2-oxoglutarate aminotransferase (OHPBAT), EC 2.6.1.52
   L-glutamate + 2-Oxo-3-hydroxy-4-phosphobutanoate <=> 2-Oxoglutarate + O-Phospho-4-hydroxy-L-threonine  (cytosol)
   Genes: 910414.3.3969.peg

8. NAD-dependent threonine 4-phosphate dehydrogenase (PHTHRDH), EC 1.1.1.262
   NAD+ + O-Phospho-4-hydroxy-L-threonine <=> 2-Amino-3-oxo-4-phosphonooxybutyrate + H+ + NADH  (cytosol)
   Genes: 910414.3.2873_6.peg

9. Pyridoxine biosynthesis glutamine amidotransferase (PLPS), EC 2.4.2.-
   Glyceraldehyde 3-phosphate + L-glutamine + D-ribulose 5-phosphate(2-) => L-glutamate + 3 H2O + H+ + phosphate + Pyridoxal 5-phosphate  (cytosol)

10. Pyridoxamine Kinase (PYDAMK), EC 2.7.1.35
   ATP + Pyridoxamine => ADP + H+ + Pyridoxamine 5-phosphate  (cytosol)
   Genes: SEEE6622_RS37510 or SEEE6622_RS31315

11. Pyridoxamine 5-Phosphate Oxidase (PYAM5POr), EC 1.4.3.5
   H2O + O2 + Pyridoxamine 5-phosphate => Hydrogen peroxide + Ammonium + Pyridoxal 5-phosphate  (cytosol)
   Genes: SEEE6622_RS31325

12. Pyridoxine Kinase (PYDXNK), EC 2.7.1.35
   ATP + Pyridoxine => ADP + H+ + Pyridoxine 5-phosphate  (cytosol)
   Genes: SEEE6622_RS37510 or SEEE6622_RS31315

Genes: 910414.3.3969.peg, 910414.3.1597.peg, 910414.3.156.peg, 910414.3.921_3.peg, 910414.3.2873_6.peg, SEEE6622_RS31325, SEEE6622_RS37510, SEEE6622_RS31315, 910414.3.1595_11.peg, 910414.3.2927_11.peg, 910414.3.2560_16.peg, 910414.3.319_16.peg